# Metabolic pathways - Halomonas sp. A020 (part 8 of 8)
KEGG pathway haaz01100
Organism: Halomonas sp. A020 (Prokaryotes > Bacteria > other Gammaproteobacteria > Halomonas)
The steps and any description are KEGG's general ones. This genome's genes are matched to them by orthology.

Further reactions:
- 1-Aminocyclopropane-1-carboxylate <=> 2-Oxobutanoate. 1-Aminocyclopropane-1-carboxylate + H2O <=> 2-Oxobutanoate + Ammonia (R00997, EC 3.5.99.7). Catalysed by 1-aminocyclopropane-1-carboxylate deaminase: acdS (HaloA020_07880).
- Ethanolamine <=> Acetaldehyde. Ethanolamine <=> Acetaldehyde + Ammonia (R00749, EC 4.3.1.7). Catalysed by ethanolamine ammonia-lyase large subunit: HaloA020_17170; ethanolamine ammonia-lyase small subunit: eutC (HaloA020_17180).
- CDP-diacylglycerol <=> Phosphatidylglycerophosphate. CDP-diacylglycerol + sn-Glycerol 3-phosphate <=> CMP + Phosphatidylglycerophosphate (R01801, EC 2.7.8.5). Catalysed by CDP-diacylglycerol---glycerol-3-phosphate 3-phosphatidyltransferase: pgsA (HaloA020_24370).
- Phosphatidylglycerophosphate <=> Phosphatidylglycerol. Phosphatidylglycerophosphate + H2O <=> Phosphatidylglycerol + Orthophosphate (R02029, EC 3.1.3.27). Catalysed by phosphatidylglycerophosphatase A: HaloA020_02160, pgpA (HaloA020_36240).
- Cardiolipin <=> Phosphatidylglycerol. 2 Phosphatidylglycerol <=> Cardiolipin + Glycerol (R07390, EC 2.7.8.-). Catalysed by cardiolipin synthase A/B: HaloA020_04490, clsA (HaloA020_30680).
- D-Glucose 6-phosphate <=> D-Glucose. ATP + D-Glucose <=> ADP + D-Glucose 6-phosphate (R00299, EC 2.7.1.2). Catalysed by glucokinase: glk.
- D-Glucose 6-phosphate <=> D-Fructose 6-phosphate (R00771, EC 5.3.1.9). Catalysed by glucose-6-phosphate isomerase: pgi_1, pgi_2, pgi_3.
- Glutathione <=> Cys-Gly. Glutathione + H2O <=> Cys-Gly + L-Glutamate (R00494, EC 3.4.19.13). Catalysed by gamma-glutamyltranspeptidase / glutathione hydrolase: HaloA020_20200, HaloA020_27560.
- Cys-Gly <=> Glycine + L-Cysteine. Cys-Gly + H2O <=> L-Cysteine + Glycine (R00899, EC 3.4.11.1, 3.4.11.2, 3.4.13.-). Catalysed by leucyl aminopeptidase: pepA (HaloA020_16770); aminopeptidase N: pepN (HaloA020_34130); dipeptidase D: pepD (HaloA020_05340).
- Glutathione <=> (5-L-Glutamyl)-L-amino acid. Glutathione + L-Amino acid <=> Cys-Gly + (5-L-Glutamyl)-L-amino acid (R01262, EC 2.3.2.2). Catalysed by gamma-glutamyltranspeptidase / glutathione hydrolase: HaloA020_20200, HaloA020_27560.
- Glutathione <=> R-S-Glutathione. RX + Glutathione <=> Halide + R-S-Glutathione (R03522, EC 2.5.1.18). Catalysed by glutathione S-transferase: HaloA020_09260, HaloA020_14680, HaloA020_21300, yliJ (HaloA020_32370).
- R-S-Glutathione <=> R-S-Cysteinylglycine. R-S-Glutathione + H2O <=> R-S-Cysteinylglycine + L-Glutamate (R03916, EC 2.3.2.2). Catalysed by gamma-glutamyltranspeptidase / glutathione hydrolase: HaloA020_20200, HaloA020_27560.
- R-S-Cysteinylglycine <=> S-Substituted L-cysteine. R-S-Cysteinylglycine + H2O <=> S-Substituted L-cysteine + Glycine (R04951, EC 3.4.11.1, 3.4.11.2, 3.4.13.-). Catalysed by leucyl aminopeptidase: pepA; aminopeptidase N: pepN; dipeptidase D: pepD.
- Glutathione disulfide <=> Glutathione. 2 Glutathione + NADP+ <=> Glutathione disulfide + NADPH + H+ (R00115, EC 1.8.1.7). Catalysed by glutathione reductase (NADPH): gor (HaloA020_30400).
- Glutathione <=> 5-Oxoproline + Cys-Gly. Glutathione <=> Cys-Gly + 5-Oxoproline (R11861, EC 4.3.2.7). Catalysed by glutathione-specific gamma-glutamylcyclotransferase: HaloA020_07780.
- Glutathione disulfide <=> Glutathione. Hydrogen peroxide + 2 Glutathione <=> Glutathione disulfide + 2 H2O (R00274, EC 1.11.1.9). Catalysed by glutathione peroxidase: HaloA020_01840.
- Nitroalkane <=> Nitrite. Ethylnitronate + Oxygen + Reduced FMN <=> Acetaldehyde + Nitrite + FMN + H2O (R00025, EC 1.13.12.16). Catalysed by nitronate monooxygenase: HaloA020_28400.
- (R)-Malate <=> Pyruvate. (R)-Malate + NAD+ <=> Pyruvate + CO2 + NADH + H+ (R00215, EC 1.1.1.83). Catalysed by tartrate dehydrogenase/decarboxylase / D-malate dehydrogenase: HaloA020_00570.
- 4-Hydroxy-2-oxoglutarate <=> Glyoxylate. 4-Hydroxy-2-oxoglutarate <=> Pyruvate + Glyoxylate (R00470, EC 4.1.3.42). Catalysed by 2-dehydro-3-deoxyphosphogluconate aldolase / (4S)-4-hydroxy-2-oxoglutarate aldolase: eda.
- L-Asparagine <=> L-Aspartate. L-Asparagine + H2O <=> L-Aspartate + Ammonia (R00485, EC 3.5.1.1). Catalysed by L-asparaginase: HaloA020_03550, ansA (HaloA020_27680).
- ITP <=> IMP. ITP + H2O <=> IMP + Diphosphate (R00720, EC 3.6.1.66). Catalysed by XTP/dITP diphosphohydrolase: rdgB; nucleoside triphosphate diphosphatase: mazG.
- ITP <=> IDP. ATP + IDP <=> ADP + ITP (R00722, EC 2.7.4.6). Catalysed by nucleoside-diphosphate kinase: ndk.
- Ethanol <=> Acetaldehyde. Ethanol + NADP+ <=> Acetaldehyde + NADPH + H+ (R00746, EC 1.1.1.2). Catalysed by alcohol dehydrogenase (NADP+): HaloA020_01140.
- Ethanol <=> Acetaldehyde. Ethanol + NAD+ <=> Acetaldehyde + NADH + H+ (R00754, EC 1.1.1.1). Catalysed by alcohol dehydrogenase: HaloA020_11200; S-(hydroxymethyl)glutathione dehydrogenase / alcohol dehydrogenase: HaloA020_02810.
- Mannitol <=> D-Fructose. Mannitol + NAD+ <=> D-Fructose + NADH + H+ (R00868, EC 1.1.1.67). Catalysed by mannitol 2-dehydrogenase: HaloA020_21650.
- ADP-ribose <=> D-Ribose 5-phosphate. ADP-ribose + H2O <=> AMP + D-Ribose 5-phosphate (R01054, EC 3.6.1.13, 3.6.1.-). Catalysed by ADP-ribose diphosphatase: HaloA020_34650; ADP compounds hydrolase: HaloA020_36170.
- 2-Oxosuccinamate <=> Oxaloacetate. 2-Oxosuccinamate + H2O <=> Oxaloacetate + Ammonia (R00348, EC 3.5.1.3). Catalysed by omega-amidase: HaloA020_28510.
- Cob(I)alamin <=> Cobamide coenzyme. ATP + Cob(I)alamin <=> Triphosphate + Cobamide coenzyme (R01492, EC 2.5.1.17). Catalysed by cob(I)alamin adenosyltransferase: cobO, btuR.
- Deoxycytidine <=> dCMP. dCMP + H2O <=> Deoxycytidine + Orthophosphate (R01664, EC 3.1.3.5). Catalysed by 5'/3'-nucleotidase: surE.
- Pyridoxal <=> Pyridoxamine. Pyridoxamine + H2O + Oxygen <=> Pyridoxal + Ammonia + Hydrogen peroxide (R01710, EC 1.4.3.5). Catalysed by pyridoxamine 5'-phosphate oxidase: pdxH.
- Pyridoxal <=> Pyridoxine. Pyridoxine + Oxygen <=> Pyridoxal + Hydrogen peroxide (R01711, EC 1.4.3.5). Catalysed by pyridoxamine 5'-phosphate oxidase: pdxH.
- (R)-S-Lactoylglutathione <=> (R)-Lactate. (R)-S-Lactoylglutathione + H2O <=> Glutathione + (R)-Lactate (R01736, EC 3.1.2.6). Catalysed by hydroxyacylglutathione hydrolase: gloB (HaloA020_28580).
- O-Acetyl-L-homoserine <=> L-Homoserine. Acetyl-CoA + L-Homoserine <=> CoA + O-Acetyl-L-homoserine (R01776, EC 2.3.1.31). Catalysed by homoserine O-acetyltransferase/O-succinyltransferase: metX_1, metX_2.
- Quinate <=> 3-Dehydroquinate. Quinate + NAD+ <=> 3-Dehydroquinate + NADH + H+ (R01872, EC 1.1.1.24). Catalysed by quinate/shikimate dehydrogenase (NAD+): HaloA020_10660.
- Imidazole-4-acetaldehyde <=> Imidazole-4-acetate. Imidazole-4-acetaldehyde + NAD+ + H2O <=> Imidazole-4-acetate + NADH + H+ (R04065, EC 1.2.1.3). Catalysed by aldehyde dehydrogenase (NAD+): HaloA020_10980.
- Arachidonate <=> Phosphatidylcholine. Phosphatidylcholine + H2O <=> 1-Acyl-sn-glycero-3-phosphocholine + Arachidonate (R01317, EC 3.1.1.4). Catalysed by phospholipase A1/A2: HaloA020_23920.
- Nicotinamide-beta-riboside <=> Nicotinamide. Nicotinamide-beta-riboside + Orthophosphate <=> Nicotinamide + alpha-D-Ribose 1-phosphate (R02294, EC 2.4.2.1). Catalysed by purine-nucleoside phosphorylase: deoD.
- Nicotinamide-beta-riboside <=> Nicotinamide D-ribonucleotide. Nicotinamide D-ribonucleotide + H2O <=> Nicotinamide-beta-riboside + Orthophosphate (R02323, EC 3.1.3.5). Catalysed by 5'/3'-nucleotidase: surE.
- Nicotinamide D-ribonucleotide <=> NAD+. NAD+ + H2O <=> AMP + Nicotinamide D-ribonucleotide (R00103, EC 3.6.1.22, 3.6.1.9). Catalysed by NAD+ diphosphatase: nudC; nucleoside triphosphate diphosphatase: mazG.
- Nicotinamide D-ribonucleotide <=> NAD+. ATP + Nicotinamide D-ribonucleotide <=> Diphosphate + NAD+ (R00137, EC 2.7.7.1, 2.7.7.18). Catalysed by nicotinate-nucleotide adenylyltransferase: nadD; bifunctional NMN adenylyltransferase/nudix hydrolase: HaloA020_30660.
- Nicotinamide D-ribonucleotide <=> Nicotinate D-ribonucleotide. Nicotinamide D-ribonucleotide + H2O <=> Nicotinate D-ribonucleotide + Ammonia (R02322, EC 3.5.1.42). Catalysed by nicotinamide-nucleotide amidase: HaloA020_18970.
- Deoxycytidine <=> Deoxyuridine. Deoxycytidine + H2O <=> Deoxyuridine + Ammonia (R02485, EC 3.5.4.5). Catalysed by cytidine deaminase: cdd.
- Deoxyuridine <=> dUMP. dUMP + H2O <=> Deoxyuridine + Orthophosphate (R02102, EC 3.1.3.5). Catalysed by 5'/3'-nucleotidase: surE.
- Deoxyuridine <=> Uracil. Deoxyuridine + Orthophosphate <=> Uracil + 2-Deoxy-D-ribose 1-phosphate (R02484, EC 2.4.2.4, 2.4.2.1). Catalysed by thymidine phosphorylase: deoA; purine-nucleoside phosphorylase: deoD.
- (R)-Lactaldehyde <=> Methylglyoxal. (R)-Lactaldehyde + NAD+ <=> Methylglyoxal + NADH + H+ (R02527, EC 1.1.1.79). Catalysed by glyoxylate/hydroxypyruvate reductase: HaloA020_03500.
- (R)-S-Lactoylglutathione <=> Methylglyoxal. (R)-S-Lactoylglutathione <=> Glutathione + Methylglyoxal (R02530, EC 4.4.1.5). Catalysed by lactoylglutathione lyase: gloA (HaloA020_13990), HaloA020_16570.
- beta-D-Fructose 6-phosphate <=> alpha-D-Glucose 6-phosphate. alpha-D-Glucose 6-phosphate <=> beta-D-Fructose 6-phosphate (R02740, EC 5.3.1.9). Catalysed by glucose-6-phosphate isomerase: pgi_1, pgi_2, pgi_3.
- 2-Deoxy-D-ribose 1-phosphate <=> 2-Deoxy-D-ribose 5-phosphate (R02749, EC 5.4.2.7). Catalysed by phosphopentomutase: deoB.
- 2-Deoxy-D-ribose 5-phosphate <=> D-Glyceraldehyde 3-phosphate. 2-Deoxy-D-ribose 5-phosphate <=> D-Glyceraldehyde 3-phosphate + Acetaldehyde (R01066, EC 4.1.2.4). Catalysed by deoxyribose-phosphate aldolase: deoC (HaloA020_20650).
- 3-Oxoacyl-[acyl-carrier protein] <=> (3R)-3-Hydroxyacyl-[acyl-carrier protein]. (3R)-3-Hydroxyacyl-[acyl-carrier protein] + NADP+ <=> 3-Oxoacyl-[acyl-carrier protein] + NADPH + H+ (R02767, EC 1.1.1.100). Catalysed by 3-oxoacyl-[acyl-carrier protein] reductase: speA_2, fabG_2.
- (3R)-3-Hydroxyacyl-[acyl-carrier protein] <=> trans-2,3-Dehydroacyl-[acyl-carrier protein]. (3R)-3-Hydroxyacyl-[acyl-carrier protein] <=> trans-2,3-Dehydroacyl-[acyl-carrier protein] + H2O (R10208, EC 4.2.1.59). Catalysed by 3-hydroxyacyl-[acyl-carrier protein] dehydratase / trans-2-decenoyl-[acyl-carrier protein] isomerase: fabA; 3-hydroxyacyl-[acyl-carrier-protein] dehydratase: fabZ.
- UDP-N-acetylmuramoyl-L-alanine <=> UDP-N-acetylmuramoyl-L-alanyl-D-glutamate. ATP + UDP-N-acetylmuramoyl-L-alanine + D-Glutamate <=> ADP + Orthophosphate + UDP-N-acetylmuramoyl-L-alanyl-D-glutamate (R02783, EC 6.3.2.9). Catalysed by UDP-N-acetylmuramoylalanine--D-glutamate ligase: murD (HaloA020_33490).
- UDP-N-acetylmuramoyl-L-alanyl-gamma-D-glutamyl-L-lysine <=> UDPMurNAc(oyl-L-Ala-D-gamma-Glu-L-Lys-D-Ala-D-Ala). ATP + UDP-N-acetylmuramoyl-L-alanyl-gamma-D-glutamyl-L-lysine + D-Alanyl-D-alanine <=> ADP + Orthophosphate + UDPMurNAc(oyl-L-Ala-D-gamma-Glu-L-Lys-D-Ala-D-Ala) (R04573, EC 6.3.2.10). Catalysed by UDP-N-acetylmuramoyl-tripeptide--D-alanyl-D-alanine ligase: murF.
- UDPMurNAc(oyl-L-Ala-D-gamma-Glu-L-Lys-D-Ala-D-Ala) <=> MurAc(oyl-L-Ala-D-gamma-Glu-L-Lys-D-Ala-D-Ala)-diphospho-undecaprenol. UDPMurNAc(oyl-L-Ala-D-gamma-Glu-L-Lys-D-Ala-D-Ala) + di-trans,poly-cis-Undecaprenyl phosphate <=> UMP + MurAc(oyl-L-Ala-D-gamma-Glu-L-Lys-D-Ala-D-Ala)-diphospho-undecaprenol (R05629, EC 2.7.8.13). Catalysed by phospho-N-acetylmuramoyl-pentapeptide-transferase: mraY.
- MurAc(oyl-L-Ala-D-gamma-Glu-L-Lys-D-Ala-D-Ala)-diphospho-undecaprenol <=> Undecaprenyl-diphospho-N-acetylmuramoyl-(N-acetylglucosamine)-L-alanyl-gamma-D-glutamyl-L-lysyl-D-alanyl-D-alanine. MurAc(oyl-L-Ala-D-gamma-Glu-L-Lys-D-Ala-D-Ala)-diphospho-undecaprenol + UDP-N-acetyl-alpha-D-glucosamine <=> Undecaprenyl-diphospho-N-acetylmuramoyl-(N-acetylglucosamine)-L-alanyl-gamma-D-glutamyl-L-lysyl-D-alanyl-D-alanine + UDP (R05662, EC 2.4.1.227). Catalysed by UDP-N-acetylglucosamine--N-acetylmuramyl-(pentapeptide) pyrophosphoryl-undecaprenol N-acetylglucosamine transferase: murG.
- XTP <=> Xanthosine 5'-phosphate. XTP + H2O <=> Xanthosine 5'-phosphate + Diphosphate (R02720, EC 3.6.1.66). Catalysed by XTP/dITP diphosphohydrolase: rdgB.
- Pantetheine <=> Pantetheine 4'-phosphate. ATP + Pantetheine <=> ADP + Pantetheine 4'-phosphate (R02971, EC 2.7.1.33). Catalysed by type III pantothenate kinase: coaX.
- UDP-N-acetylmuramoyl-L-alanine <=> UDP-N-acetylmuramate. ATP + UDP-N-acetylmuramate + L-Alanine <=> ADP + Orthophosphate + UDP-N-acetylmuramoyl-L-alanine (R03193, EC 6.3.2.8). Catalysed by UDP-N-acetylmuramate--alanine ligase: murC (HaloA020_33460).
- 4-Trimethylammoniobutanal <=> 4-Trimethylammoniobutanoate. 4-Trimethylammoniobutanal + NAD+ + H2O <=> 4-Trimethylammoniobutanoate + NADH + H+ (R03283, EC 1.2.1.3). Catalysed by aldehyde dehydrogenase (NAD+): HaloA020_10980.
- 2-Carboxy-2,5-dihydro-5-oxofuran-2-acetate <=> 3-Carboxy-cis,cis-muconate (R03307, EC 5.5.1.2). Catalysed by 3-carboxy-cis,cis-muconate cycloisomerase: HaloA020_10600.
- 3-Carboxy-cis,cis-muconate <=> 3,4-Dihydroxybenzoate. 3,4-Dihydroxybenzoate + Oxygen <=> 3-Carboxy-cis,cis-muconate (R01631, EC 1.13.11.3). Catalysed by protocatechuate 3,4-dioxygenase, alpha subunit: pcaG (HaloA020_10540); protocatechuate 3,4-dioxygenase, beta subunit: pcaH (HaloA020_10550).
- 2-Carboxy-2,5-dihydro-5-oxofuran-2-acetate <=> 2-Oxo-2,3-dihydrofuran-5-acetate. 2-Carboxy-2,5-dihydro-5-oxofuran-2-acetate <=> 2-Oxo-2,3-dihydrofuran-5-acetate + CO2 (R03470, EC 4.1.1.44). Catalysed by 3-oxoadipate enol-lactonase / 4-carboxymuconolactone decarboxylase: HaloA020_10560.
- 3'-AMP <=> Adenosine. 3'-AMP + H2O <=> Adenosine + Orthophosphate (R01562, EC 3.1.3.6). Catalysed by 5'/3'-nucleotidase: surE.
- 3'-UMP <=> Uridine. 3'-UMP + H2O <=> Uridine + Orthophosphate (R01877, EC 3.1.3.6). Catalysed by 5'/3'-nucleotidase: surE.
- Cyanate <=> Carbamate. Cyanate + H+ + HCO3- <=> CO2 + Carbamate (R03546, EC 4.2.1.104). Catalysed by cyanate lyase: cynS (HaloA020_21680).
- Carbamate <=> Carbamoyl phosphate. ATP + Carbamate <=> ADP + Carbamoyl phosphate (R01395, EC 6.3.5.5). Catalysed by carbamoyl-phosphate synthase large subunit: carB; carbamoyl-phosphate synthase small subunit: carA.
- L-Selenocysteine <=> L-Alanine + Hydrogen selenide. L-Selenocysteine + Reduced acceptor <=> Hydrogen selenide + L-Alanine + Acceptor (R03599, EC 4.4.1.16). Catalysed by cysteine desulfurase / selenocysteine lyase: HaloA020_25140.
- Hydrogen selenide <=> Selenophosphoric acid. ATP + Hydrogen selenide + H2O <=> AMP + Selenophosphoric acid + Orthophosphate (R03595, EC 2.7.9.3). Catalysed by selenide, water dikinase: selD (HaloA020_05670).
- Linoleate <=> Phosphatidylcholine. Phosphatidylcholine + H2O <=> 1-Acyl-sn-glycero-3-phosphocholine + Linoleate (R07064, EC 3.1.1.4). Catalysed by phospholipase A1/A2: HaloA020_23920.
- Glutaminyl-tRNA <=> L-Glutamine. ATP + L-Glutamine + tRNA(Gln) <=> AMP + Diphosphate + Glutaminyl-tRNA (R03652, EC 6.1.1.18). Catalysed by glutaminyl-tRNA synthetase: glnS (HaloA020_28170).
- Phylloquinone <=> Phylloquinol. Phylloquinone + NADH + H+ <=> Phylloquinol + NAD+ (R03816, EC 1.6.5.2). Catalysed by NAD(P)H dehydrogenase (quinone): HaloA020_01680; NAD(P)H dehydrogenase (quinone): HaloA020_00580, HaloA020_30200.
- Glutaminyl-tRNA <=> L-Glutamyl-tRNA(Gln). Glutaminyl-tRNA + L-Glutamate + Orthophosphate + ADP <=> L-Glutamyl-tRNA(Gln) + L-Glutamine + ATP + H2O (R03905, EC 6.3.5.7). Catalysed by aspartyl-tRNA(Asn)/glutamyl-tRNA(Gln) amidotransferase subunit A: HaloA020_07590, gatA (HaloA020_34020); aspartyl-tRNA(Asn)/glutamyl-tRNA(Gln) amidotransferase subunit B: gatB (HaloA020_34030); aspartyl-tRNA(Asn)/glutamyl-tRNA(Gln) amidotransferase subunit C: gatC (HaloA020_34010).
- 3'-CMP <=> Cytidine. 3'-CMP + H2O <=> Cytidine + Orthophosphate (R02370, EC 3.1.3.6). Catalysed by 5'/3'-nucleotidase: surE.
- 2-Hydroxyglutarate <=> 2-Hydroxyglutaryl-CoA. Acetyl-CoA + 2-Hydroxyglutarate <=> Acetate + 2-Hydroxyglutaryl-CoA (R04000, EC 2.8.3.12). Catalysed by glutaconate CoA-transferase, subunit A: HaloA020_10590; glutaconate CoA-transferase, subunit B: HaloA020_10580.
- 3-Hydroxyisovaleryl-CoA <=> 3-Methylcrotonyl-CoA. 3-Hydroxyisovaleryl-CoA <=> 3-Methylcrotonyl-CoA + H2O (R04137, EC 4.2.1.17). Catalysed by 3-hydroxyacyl-CoA dehydrogenase / enoyl-CoA hydratase / 3-hydroxybutyryl-CoA epimerase / enoyl-CoA isomerase: fadB.
- (2S,3S)-3-Hydroxy-2-methylbutanoyl-CoA <=> 2-Methylacetoacetyl-CoA. (2S,3S)-3-Hydroxy-2-methylbutanoyl-CoA + NAD+ <=> 2-Methylacetoacetyl-CoA + NADH + H+ (R04203, EC 1.1.1.35). Catalysed by 3-hydroxyacyl-CoA dehydrogenase / enoyl-CoA hydratase / 3-hydroxybutyryl-CoA epimerase / enoyl-CoA isomerase: fadB.
- (2S,3S)-3-Hydroxy-2-methylbutanoyl-CoA <=> 2-Methylbut-2-enoyl-CoA. (2S,3S)-3-Hydroxy-2-methylbutanoyl-CoA <=> 2-Methylbut-2-enoyl-CoA + H2O (R04204, EC 4.2.1.17). Catalysed by 3-hydroxyacyl-CoA dehydrogenase / enoyl-CoA hydratase / 3-hydroxybutyryl-CoA epimerase / enoyl-CoA isomerase: fadB.
- trans-3-Hydroxy-L-proline <=> 1-Pyrroline-2-carboxylate. trans-3-Hydroxy-L-proline <=> 1-Pyrroline-2-carboxylate + H2O (R04374, EC 4.2.1.77). Catalysed by trans-L-3-hydroxyproline dehydratase: HaloA020_01300.
- 5-Hydroxyindoleacetaldehyde <=> 5-Hydroxyindoleacetate. 5-Hydroxyindoleacetaldehyde + NAD+ + H2O <=> 5-Hydroxyindoleacetate + H+ + NADH (R04903, EC 1.2.1.3). Catalysed by aldehyde dehydrogenase (NAD+): HaloA020_10980.
- L-Selenocystathionine <=> Selenohomocysteine. L-Selenocystathionine + H2O <=> Selenohomocysteine + Ammonia + Pyruvate (R04941, EC 4.4.1.13). Catalysed by cysteine-S-conjugate beta-lyase: HaloA020_15650.
- Selenohomocysteine <=> L-Selenomethionine. Selenohomocysteine + 5-Methyltetrahydropteroyltri-L-glutamate <=> L-Selenomethionine + Tetrahydropteroyltri-L-glutamate (R09365, EC 2.1.1.13, 2.1.1.14). Catalysed by 5-methyltetrahydrofolate--homocysteine methyltransferase: metH; 5-methyltetrahydropteroyltriglutamate--homocysteine methyltransferase: metE_1, metE_2.
- L-Selenomethionine <=> Selenomethionyl-tRNA(Met). ATP + L-Selenomethionine + tRNA(Met) <=> AMP + Diphosphate + Selenomethionyl-tRNA(Met) (R04773, EC 6.1.1.10). Catalysed by methionyl-tRNA synthetase: metG (HaloA020_31250).
- Guanosine 3'-phosphate <=> Guanosine. Guanosine 3'-phosphate + H2O <=> Guanosine + Orthophosphate (R02148, EC 3.1.3.6). Catalysed by 5'/3'-nucleotidase: surE.
- trans-3-Chloroacrylic acid <=> trans-3-Chloroallyl aldehyde. trans-3-Chloroallyl aldehyde + H2O <=> trans-3-Chloroacrylic acid + 2 H+ (R05237, EC 1.2.1.3). Catalysed by aldehyde dehydrogenase (NAD+): HaloA020_10980.
- trans-3-Chloroallyl aldehyde <=> trans-3-Chloro-2-propene-1-ol. trans-3-Chloro-2-propene-1-ol + NAD+ <=> trans-3-Chloroallyl aldehyde + NADH + H+ (R05233, EC 1.1.1.1). Catalysed by alcohol dehydrogenase: HaloA020_11200; S-(hydroxymethyl)glutathione dehydrogenase / alcohol dehydrogenase: HaloA020_02810.
- cis-3-Chloroacrylic acid <=> cis-3-Chloroallyl aldehyde. cis-3-Chloroallyl aldehyde + H2O <=> cis-3-Chloroacrylic acid + 2 H+ (R05238, EC 1.2.1.3). Catalysed by aldehyde dehydrogenase (NAD+): HaloA020_10980.
- cis-3-Chloroallyl aldehyde <=> cis-3-Chloro-2-propene-1-ol. cis-3-Chloro-2-propene-1-ol + NAD+ <=> cis-3-Chloroallyl aldehyde + NADH + H+ (R05234, EC 1.1.1.1). Catalysed by alcohol dehydrogenase: HaloA020_11200; S-(hydroxymethyl)glutathione dehydrogenase / alcohol dehydrogenase: HaloA020_02810.
- Chloroacetic acid <=> Chloroacetaldehyde. Chloroacetaldehyde + NAD+ + H2O <=> Chloroacetic acid + NADH + H+ (R05286, EC 1.2.1.3). Catalysed by aldehyde dehydrogenase (NAD+): HaloA020_10980.
- Chloroacetic acid <=> Glycolate. Chloroacetic acid + H2O <=> Glycolate + Hydrochloric acid (R05287, EC 3.8.1.2, 3.8.1.3). Catalysed by 2-haloacid dehalogenase: HaloA020_03410, HaloA020_08790; haloacetate dehalogenase: HaloA020_03600.
- Adipyl-CoA <=> 5-Carboxy-2-pentenoyl-CoA. Adipyl-CoA + FAD <=> 5-Carboxy-2-pentenoyl-CoA + FADH2 (R06943, EC 1.3.99.-). Catalysed by acyl-CoA dehydrogenase: HaloA020_28340.
- L-Allothreonine <=> Glycine. L-Allothreonine <=> Glycine + Acetaldehyde (R06171, EC 4.1.2.48). Catalysed by threonine aldolase: ltaE_1, ltaE_2.
- (R,R)-Tartaric acid <=> 2-Hydroxy-3-oxosuccinate. (R,R)-Tartaric acid + NAD+ <=> 2-Hydroxy-3-oxosuccinate + NADH + H+ (R06180, EC 1.1.1.93). Catalysed by tartrate dehydrogenase/decarboxylase / D-malate dehydrogenase: HaloA020_00570.
- 1-(1-Alkenyl)-sn-glycero-3-phosphoethanolamine <=> O-1-Alk-1-enyl-2-acyl-sn-glycero-3-phosphoethanolamine. O-1-Alk-1-enyl-2-acyl-sn-glycero-3-phosphoethanolamine + H2O <=> 1-(1-Alkenyl)-sn-glycero-3-phosphoethanolamine + Carboxylate (R07379, EC 3.1.1.4). Catalysed by phospholipase A1/A2: HaloA020_23920.
- 2-Fluorobenzoate <=> 2-Fluorocyclohexadiene-cis,cis-1,2-diol-1-carboxylate. 2-Fluorobenzoate + NADH + H+ + Oxygen <=> 2-Fluorocyclohexadiene-cis,cis-1,2-diol-1-carboxylate + NAD+ (R08100, EC 1.14.12.10). Catalysed by benzoate/toluate 1,2-dioxygenase subunit alpha: HaloA020_08440, HaloA020_08500; benzoate/toluate 1,2-dioxygenase subunit beta: HaloA020_08430, HaloA020_08490; benzoate/toluate 1,2-dioxygenase reductase component: HaloA020_08480.
- 3-Fluorobenzoate <=> 5-Fluorocyclohexadiene-cis,cis-1,2-diol-1-carboxylate. 3-Fluorobenzoate + NADH + H+ + Oxygen <=> 5-Fluorocyclohexadiene-cis,cis-1,2-diol-1-carboxylate + NAD+ (R08109, EC 1.14.12.10). Catalysed by benzoate/toluate 1,2-dioxygenase subunit alpha: HaloA020_08440, HaloA020_08500; benzoate/toluate 1,2-dioxygenase subunit beta: HaloA020_08430, HaloA020_08490; benzoate/toluate 1,2-dioxygenase reductase component: HaloA020_08480.
- 5-Fluorocyclohexadiene-cis,cis-1,2-diol-1-carboxylate <=> 4-Fluorocatechol. 5-Fluorocyclohexadiene-cis,cis-1,2-diol-1-carboxylate + NAD+ <=> 4-Fluorocatechol + NADH + CO2 + H+ (R08112, EC 1.3.1.25). Catalysed by dihydroxycyclohexadiene carboxylate dehydrogenase: HaloA020_08470.
- 4-Fluorocatechol <=> 3-Fluoro-cis,cis-muconate. 4-Fluorocatechol + Oxygen <=> 3-Fluoro-cis,cis-muconate (R08115, EC 1.13.11.1). Catalysed by catechol 1,2-dioxygenase: HaloA020_08450, HaloA020_08510.
- 3-Fluoro-cis,cis-muconate <=> 4-Fluoromuconolactone (R08116, EC 5.5.1.1). Catalysed by muconate cycloisomerase: HaloA020_08530.
- 4-Fluorobenzoate <=> 4-Fluorocyclohexadiene-cis,cis-1,2-diol-1-carboxylate. 4-Fluorobenzoate + NADH + H+ + Oxygen <=> 4-Fluorocyclohexadiene-cis,cis-1,2-diol-1-carboxylate + NAD+ (R08110, EC 1.14.12.10). Catalysed by benzoate/toluate 1,2-dioxygenase subunit alpha: HaloA020_08440, HaloA020_08500; benzoate/toluate 1,2-dioxygenase subunit beta: HaloA020_08430, HaloA020_08490; benzoate/toluate 1,2-dioxygenase reductase component: HaloA020_08480.
- 4-Fluorocyclohexadiene-cis,cis-1,2-diol-1-carboxylate <=> 4-Fluorocatechol. 4-Fluorocyclohexadiene-cis,cis-1,2-diol-1-carboxylate + NAD+ <=> 4-Fluorocatechol + NADH + CO2 + H+ (R08113, EC 1.3.1.25). Catalysed by dihydroxycyclohexadiene carboxylate dehydrogenase: HaloA020_08470.
- (S)-2-Aminobutanoate <=> 2-Oxobutanoate. (S)-2-Aminobutanoate + 2-Oxoglutarate <=> 2-Oxobutanoate + L-Glutamate (R10991, EC 2.6.1.42). Catalysed by branched-chain amino acid aminotransferase: ilvE_1, ilvE_2.
- (S)-2-Aminobutanoate <=> gamma-L-Glutamyl-L-2-aminobutyrate. ATP + L-Glutamate + (S)-2-Aminobutanoate <=> ADP + Orthophosphate + gamma-L-Glutamyl-L-2-aminobutyrate (R10993, EC 6.3.2.2). Catalysed by glutamate---cysteine ligase: gshA.
- gamma-L-Glutamyl-L-2-aminobutyrate <=> Ophthalmate. ATP + gamma-L-Glutamyl-L-2-aminobutyrate + Glycine <=> ADP + Orthophosphate + Ophthalmate (R10994, EC 6.3.2.3). Catalysed by glutathione synthase: gshB.
- Oxamate <=> Oxalate. Oxamate + H2O <=> Oxalate + Ammonia (R11617, EC 3.5.1.126). Catalysed by oxamate amidohydrolase: HaloA020_22570.
- H. pylori KDO2-lipid IVA <=> Stearoyl-KDO2-lipid IVA. Octadecanoyl-[acyl-carrier protein] + H. pylori KDO2-lipid IVA <=> Stearoyl-KDO2-lipid IVA + Acyl-carrier protein (R12193, EC 2.3.1.-). Catalysed by Kdo2-lipid IVA lauroyltransferase/acyltransferase: lpxL, htrB.
- Acyl-[acyl-carrier protein] <=> Acyl phosphate. Acyl-[acyl-carrier protein] + Orthophosphate <=> Acyl phosphate + Acyl-carrier protein (R12240, EC 2.3.1.274). Catalysed by phosphate acyltransferase: plsX (HaloA020_33160).
- Acyl-[acyl-carrier protein] + Malonyl-[acyl-carrier protein] <=> 3-Oxoacyl-[acyl-carrier protein] + CO2 + Acyl-carrier protein (R02768, EC 2.3.1.179, 2.3.1.41). Catalysed by 3-oxoacyl-[acyl-carrier-protein] synthase I: fabB; 3-oxoacyl-[acyl-carrier-protein] synthase II: fabF_1, fabF_2.

Other genes on the map:
- ccoN2 (HaloA020_04270): (GenBank) cbb3-type cytochrome c oxidase subunit I [K00404; EC 7.1.1.9]
- ccoO1 (HaloA020_04280): (GenBank) cbb3-type cytochrome c oxidase subunit II [K00405]
- HaloA020_04300: Cbb3-type cytochrome c oxidase subunit [K00406]
- ccoQ (HaloA020_04290): (GenBank) cytochrome oxidase [K00407]
- HaloA020_33660: ubiquinol-cytochrome c reductase iron-sulfur subunit [K00411; EC 7.1.1.8]
- HaloA020_33650: cytochrome b [K00412]
- HaloA020_33640: cytochrome c1 [K00413]
- atpB (HaloA020_11540): (GenBank) ATP synthase subunit a [K02108]
- atpF (HaloA020_11520): (GenBank) ATP synthase subunit b [K02109]
- atpE (HaloA020_11530): (GenBank) ATP synthase subunit c [K02110]
- atpA (HaloA020_11500): (GenBank) ATP synthase subunit alpha [K02111; EC 7.1.2.2, 7.2.2.1]
- atpD (HaloA020_11480): (GenBank) ATP synthase subunit beta [K02112; EC 7.1.2.2, 7.2.2.1]
- atpH (HaloA020_11510): (GenBank) ATP synthase subunit delta [K02113]
- atpC (HaloA020_11470): (GenBank) ATP synthase epsilon chain [K02114]
- atpG (HaloA020_11490): (GenBank) ATP synthase gamma chain [K02115]
- ctaG (HaloA020_27910): (GenBank) cytochrome c oxidase assembly protein [K02258]
- coxA (HaloA020_27900): (GenBank) cytochrome c oxidase subunit 1 [K02274; EC 7.1.1.9]
- HaloA020_25380: cytochrome c oxidase subunit II [K02275; EC 7.1.1.9]
- coxB (HaloA020_27890): (GenBank) cytochrome c oxidase subunit 2 [K02275; EC 7.1.1.9]
- coIII (HaloA020_27920): (GenBank) cytochrome c oxidase subunit III [K02276; EC 7.1.1.9]
- cyoC (HaloA020_20720): (GenBank) cytochrome o ubiquinol oxidase subunit III [K02299]
- HaloA020_20730: cytochrome o ubiquinol oxidase subunit IV [K02300]
- HaloA020_11930: lipopolysaccharide heptosyltransferase II [K02843; EC 2.4.99.24]
- HaloA020_35850: hypothetical protein [K02847; EC 2.4.99.26]
- ftsI (HaloA020_33530): (GenBank) penicillin-binding protein 3 [K03587; EC 3.4.16.4]
- mtgA (HaloA020_02790): (GenBank) monofunctional biosynthetic peptidoglycan transglycosylase [K03814; EC 2.4.99.28]
- HaloA020_24060: NADH dehydrogenase [K03885; EC 1.6.5.9]
- mrcA (HaloA020_18820): (GenBank) penicillin-binding protein 1A [K05366; EC 2.4.99.28, 3.4.16.4]
- pbpA (HaloA020_26580): (GenBank) penicillin-binding protein 2 [K05515; EC 3.4.16.4]
- HaloA020_26620: D-alanyl-D-alanine carboxypeptidase [K07258; EC 3.4.16.4]
- HaloA020_05130: D-alanyl-D-alanine carboxypeptidase [K07259; EC 3.4.16.4, 3.4.21.-]
- qoxA (HaloA020_25390): (GenBank) cytochrome ubiquinol oxidase subunit I [K15408; EC 7.1.1.9]

Modules complete in this genome:
- Valine/isoleucine biosynthesis, pyruvate => valine / 2-oxobutanoate => isoleucine (M00019)
- Serine biosynthesis, glycerate-3P => serine (M00020)
- Shikimate pathway, phosphoenolpyruvate + erythrose-4P => chorismate (M00022)
- Tryptophan biosynthesis, chorismate => tryptophan (M00023)
- Riboflavin biosynthesis, plants and bacteria, GTP => riboflavin/FMN/FAD (M00125)
- Histidine biosynthesis, PRPP => histidine (M00026)
- Ornithine biosynthesis, glutamate => ornithine (M00028)
- Pyrimidine degradation, uracil => beta-alanine, thymine => 3-aminoisobutanoate (M00046)
- De novo purine biosynthesis, PRPP + glutamine => IMP (M00048)
- Adenine ribonucleotide biosynthesis, IMP => ADP,ATP (M00049)
- Guanine ribonucleotide biosynthesis, IMP => GDP,GTP (M00050)
- Pyrimidine ribonucleotide biosynthesis, UMP => UDP/UTP,CDP/CTP (M00052)
- Cytochrome c oxidase, cbb3-type (M00156)
- Ectoine biosynthesis, aspartate => ectoine (M00033)
- Deoxyribonucleotide biosynthesis, ADP/GDP/CDP/UDP => dATP/dGTP/dCTP/dUTP (M00053)
- Leucine degradation, leucine => acetoacetate + acetyl-CoA (M00036)
- beta-Oxidation, acyl-CoA synthesis (M00086)
- Polyamine biosynthesis, arginine => agmatine => putrescine => spermidine (M00133)
- CMP-KDO biosynthesis, ribulose-5P => CMP-KDO (M00063)
- ADP-LDmanHep biosynthesis, sedoheptulose-7P => ADP-LDmanHep (M00064)
- Succinate dehydrogenase, prokaryotes (M00149)
- Citrate cycle, first carbon oxidation, oxaloacetate => 2-oxoglutarate (M00010)
- Citrate cycle, second carbon oxidation, 2-oxoglutarate => oxaloacetate (M00011)
- Glyoxylate cycle (M00012)
- Glycolysis, core module involving three-carbon compounds (M00002)
- PRPP biosynthesis, ribose-5P => PRPP (M00005)
- Glycolysis (Embden-Meyerhof pathway), glucose => pyruvate (M00001)
- NAD biosynthesis, aspartate => quinolinate => NAD (M00115)
- Ubiquinone biosynthesis, prokaryotes, chorismate (+ polyprenyl-PP) => ubiquinol (M00117)
- Glutathione biosynthesis, glutamate => glutathione (M00118)
- Pantothenate biosynthesis, valine/L-aspartate => pantothenate (M00119)
- Pentose phosphate pathway, non-oxidative phase, fructose-6P => ribose-5P (M00007)
- Entner-Doudoroff pathway, glucose-6P => glyceraldehyde-3P + pyruvate (M00008)
- Citrate cycle (TCA cycle, Krebs cycle) (M00009)
- Proline biosynthesis, glutamate => proline (M00015)
- Lysine biosynthesis, succinyl-DAP pathway, aspartate => lysine (M00016)
- Threonine biosynthesis, aspartate => homoserine => threonine (M00018)
- Coenzyme A biosynthesis, pantothenate => CoA (M00120)
- Heme biosynthesis, plants and bacteria, glutamate => heme (M00121)
- Cobalamin biosynthesis, cobyrinate a,c-diamide => cobalamin (M00122)
- Biotin biosynthesis, pimeloyl-ACP/CoA => biotin (M00123)
- Pyridoxal phosphate biosynthesis, erythrose-4P => pyridoxal-P (M00124)
- Cytochrome bc1 complex respiratory unit (M00151)
- Cytochrome c oxidase, prokaryotes (M00155)
- UDP-Glc biosynthesis, Glc => UDP-Glc (M00549)
- Betaine biosynthesis, choline => betaine (M00555)
- Glycine cleavage system (M00621)
- Cytochrome o ubiquinol oxidase (M00417)
- Benzoate degradation, benzoate => catechol / methylbenzoate => methylcatechol (M00551)
- Catechol ortho-cleavage, catechol => 3-oxoadipate (M00568)
- Isoleucine biosynthesis, threonine => 2-oxobutanoate => isoleucine (M00570)
- F-type ATPase, prokaryotes and chloroplasts (M00157)
- Phosphate acetyltransferase-acetate kinase pathway, acetyl-CoA => acetate (M00579)
- Leucine biosynthesis, 2-oxoisovalerate => 2-oxoisocaproate (M00432)
- Fatty acid biosynthesis, initiation (M00082)
- Fatty acid biosynthesis, elongation (M00083)
- CAM (Crassulacean acid metabolism), dark (M00168)
- Pyruvate oxidation, pyruvate => acetyl-CoA (M00307)
- beta-Oxidation (M00087)
- Phosphatidylcholine (PC) biosynthesis, PE => PC (M00091)
- Phosphatidylethanolamine (PE) biosynthesis, PA => PS => PE (M00093)
- Arginine biosynthesis, ornithine => arginine (M00844)
- Siroheme biosynthesis, glutamyl-tRNA => siroheme (M00846)
- dTDP-L-Rha biosynthesis, Glc-1P => dTDP-L-Rha (M00793)
- Lipoic acid biosynthesis, plants and bacteria, octanoyl-ACP => dihydrolipoyl-E2/H (M00881)
- Molybdenum cofactor biosynthesis, GTP => molybdenum cofactor (M00880)
- Pyrimidine deoxyribonucleotide biosynthesis, UDP => dTTP (M00938)
- Betaine degradation, bacteria, betaine => pyruvate (M00975)
- Proline degradation, proline => glutamate (M00970)
- Guanine ribonucleotide degradation, GMP => Urate (M00959)
- UDP-GlcNAc biosynthesis, prokaryotes, Fru-6P => UDP-GlcNAc (M00909)
- Adenine ribonucleotide degradation, AMP => Urate (M00958)
- Ectoine degradation, ectoine => aspartate (M00919)
- Thiamine salvage pathway, HMP/HET => TMP (M00899)
- UDP-MurNAc biosynthesis, Fru-6P => UDP-MurNAc (M00995)
- Achromobactin biosynthesis, serine + citrate => achromobactin (M01058)
- UDP-ManNAcA biosynthesis, UDP-GlcNAc => UDP-ManNAcA (M01014)
- UDP-MurNAc biosynthesis, anhMurNAc => UDP-MurNAc (M00996)
- Methylcitrate cycle (M00982)
- GDP-Man biosynthesis, Fru-6P => GDP-Man (M01000)
